model_bm_6 (elifesciences-publications/Brugia_metabolic_network): Glyoxylate and dicarboxylate metabolism
Organism: an organism or community that the file does not name
7 reactions.
The model file names no subsystems; reactions are grouped by the subsystem or pathway that their identifiers have in BiGG, VMH, KEGG or MetaCyc, so a group may be only a fragment of its pathway.

1. catalase (R00009)
   2 Hydrogen peroxide => 2 H2O + Oxygen  (cytosol)

2. catalase (R00009_W)
   2 Hydrogen peroxide => 2 H2O + Oxygen  (compartment w)

3. Isocitrate lyase (R00479)
   Isocitrate <=> Succinate + Glyoxylate  (cytosol)

4. Isocitrate lyase (R00479_M)
   Isocitrate <=> Succinate + Glyoxylate  (mitochondrion)

5. glycine synthase;  glycine cleavage system (R01221)
   NAD+ + Glycine + Tetrahydrofolate => NADH + CO2 + Ammonia + H+ + 5,10-Methylenetetrahydrofolate  (cytosol)

6. glycine synthase;  glycine cleavage system (R01221_W)
   NAD+ + Glycine + Tetrahydrofolate => NADH + CO2 + Ammonia + H+ + 5,10-Methylenetetrahydrofolate  (compartment w)

7. hydroxypyruvate aldose-ketose-isomerase (R01394)
   Hydroxypyruvate => 2-Hydroxy-3-oxopropanoate  (cytosol)